Transport in Escherichia coli (genome 562.61711) (part 2 of 2)
Subsystem of BiGGr 562_61711, a genome-scale metabolic model of Escherichia coli (genome 562.61711). It holds 132 reactions and 107 genes.
The model file names no subsystems; reactions are grouped by the subsystem or pathway that their identifiers have in BiGG, VMH, KEGG or MetaCyc, so a group may be only a fragment of its pathway.

reaction | equation | compartment | EC | gene rule | PMID
Phosphatidylglycerophosphate transport via ABC system (n-C16:1, periplasm) | ATP(4-) [cytosol] + water [cytosol] + Phosphatidylglycerophosphate (dihexadec-9-enoyl, n-C16:1) [cytosol] → ADP(3-) [cytosol] + hydron [cytosol] + Phosphatidylglycerophosphate (dihexadec-9-enoyl, n-C16:1) [periplasm] + hydrogenphosphate [cytosol] | several | - | GDFGGECI_04350 | -
Phosphatidylglycerophosphate transport via ABC system (n-C18:1, periplasm) | ATP(4-) [cytosol] + water [cytosol] + Phosphatidylglycerophosphate (dioctadec-11-enoyl, n-C18:1) [cytosol] → ADP(3-) [cytosol] + hydron [cytosol] + Phosphatidylglycerophosphate (dioctadec-11-enoyl, n-C18:1) [periplasm] + hydrogenphosphate [cytosol] | several | - | GDFGGECI_04350 | -
Phosphatidate transport via ABC system (n-C12:0, periplasm) | ATP(4-) [cytosol] + water [cytosol] + 1,2-didodecanoyl-sn-glycerol 3-phosphate [cytosol] → ADP(3-) [cytosol] + hydron [cytosol] + 1,2-didodecanoyl-sn-glycerol 3-phosphate [periplasm] + hydrogenphosphate [cytosol] | several | - | GDFGGECI_04350 | -
Phosphatidate transport via ABC system (n-C18:1, periplasm) | ATP(4-) [cytosol] + water [cytosol] + 1,2-dioctadec-11-enoyl-sn-glycerol 3-phosphate [cytosol] → ADP(3-) [cytosol] + hydron [cytosol] + 1,2-dioctadec-11-enoyl-sn-glycerol 3-phosphate [periplasm] + hydrogenphosphate [cytosol] | several | - | GDFGGECI_04350 | -
2-Acyl-sn-glycero-3-phosphoglycerol (n-C14:0) transporter via facilitated diffusion (periplasm) | 2-Acyl-sn-glycero-3-phosphoglycerol (n-C14:0) [periplasm] → 2-Acyl-sn-glycero-3-phosphoglycerol (n-C14:0) [cytosol] | several | - | GDFGGECI_01599 | -
2-Acyl-sn-glycero-3-phosphoglycerol (n-C16:0) transporter via facilitated diffusion (periplasm) | 2-Acyl-sn-glycero-3-phosphoglycerol (n-C16:0) [periplasm] → 2-Acyl-sn-glycero-3-phosphoglycerol (n-C16:0) [cytosol] | several | - | GDFGGECI_01599 | -
Phosphatidylglycerol transport via ABC system (n-C16:0, periplasm) | ATP(4-) [cytosol] + water [cytosol] + Phosphatidylglycerol (dihexadecanoyl, n-C16:0) [cytosol] → ADP(3-) [cytosol] + hydron [cytosol] + Phosphatidylglycerol (dihexadecanoyl, n-C16:0) [periplasm] + hydrogenphosphate [cytosol] | several | - | GDFGGECI_04350 | -
Phosphatidylglycerophosphate transport via ABC system (n-C14:0, periplasm) | ATP(4-) [cytosol] + water [cytosol] + Phosphatidylglycerophosphate (ditetradecanoyl, n-C14:0) [cytosol] → ADP(3-) [cytosol] + hydron [cytosol] + Phosphatidylglycerophosphate (ditetradecanoyl, n-C14:0) [periplasm] + hydrogenphosphate [cytosol] | several | - | GDFGGECI_04350 | -
Maltohexaose transport via diffusion (extracellular to periplasm) irreversible | Maltohexaose [extracellular space] → Maltohexaose [periplasm] | several | - | GDFGGECI_02938 | -
Maltohexaose transport via ABC system (periplasm) | ATP(4-) [cytosol] + water [cytosol] + Maltohexaose [periplasm] → ADP(3-) [cytosol] + hydron [cytosol] + Maltohexaose [cytosol] + hydrogenphosphate [cytosol] | several | - | GDFGGECI_02936 and GDFGGECI_02934 and GDFGGECI_02935 and GDFGGECI_02937 | -
2,3-diaminopropionate transport via diffusion | 2,3-diaminopropionate [extracellular space] ⇌ 2,3-diaminopropionate [periplasm] | several | - | GDFGGECI_03740 or GDFGGECI_04365 or GDFGGECI_00114 or GDFGGECI_01015 | -
Murein polymerizing transglycosylase | 2 undecaprenyldiphospho-N-acetyl-(N-acetylglucosaminyl)muramoyl-L-alanyl-D-gamma-glutamyl-meso-2,6-diaminopimeloyl-D-alanyl-D-alanine(4-) [cytosol] → 2 hydron [cytosol] + Two linked disacharide pentapeptide murein units (uncrosslinked, middle of chain) [periplasm] + 2 ditrans,polycis-undecaprenyl diphosphate(3-) [cytosol] | several | - | (GDFGGECI_04483 and GDFGGECI_03535 and GDFGGECI_02001) or (GDFGGECI_02182 and GDFGGECI_04483 and GDFGGECI_03535) or (GDFGGECI_01292 and GDFGGECI_04483 and GDFGGECI_03535) or (GDFGGECI_03614 and GDFGGECI_04483 and GDFGGECI_03535) | -
Murein polymerizing transglycosylase 2 (three linked units) | Two linked disacharide pentapeptide murein units (uncrosslinked, middle of chain) [periplasm] + undecaprenyldiphospho-N-acetyl-(N-acetylglucosaminyl)muramoyl-L-alanyl-D-gamma-glutamyl-meso-2,6-diaminopimeloyl-D-alanyl-D-alanine(4-) [cytosol] → hydron [cytosol] + Three linked disacharide pentapeptide murein units (uncrosslinked, middle of chain) [periplasm] + ditrans,polycis-undecaprenyl diphosphate(3-) [cytosol] | several | - | (GDFGGECI_03614 and GDFGGECI_04483 and GDFGGECI_03535) or (GDFGGECI_04483 and GDFGGECI_03535 and GDFGGECI_02001) or (GDFGGECI_02182 and GDFGGECI_04483 and GDFGGECI_03535) or (GDFGGECI_01292 and GDFGGECI_04483 and GDFGGECI_03535) | -
glucose transport via diffusion (extracellular to periplasm) | D-glucopyranose [extracellular space] ⇌ D-glucopyranose [periplasm] | several | - | GDFGGECI_03740 or GDFGGECI_04365 or GDFGGECI_00114 or GDFGGECI_01015 | -
Core oligosaccharide lipid A transport via ABC system (periplasm) | ATP(4-) [cytosol] + Core oligosaccharide lipid A [cytosol] + water [cytosol] → ADP(3-) [cytosol] + Core oligosaccharide lipid A [periplasm] + hydron [cytosol] + hydrogenphosphate [cytosol] | several | - | GDFGGECI_04350 | -
Core oligosaccharide lipid A transport via ABC system (periplasm to extracellular) | ATP(4-) [cytosol] + Core oligosaccharide lipid A [periplasm] + water [cytosol] → ADP(3-) [cytosol] + Core oligosaccharide lipid A [extracellular space] + hydron [cytosol] + hydrogenphosphate [cytosol] | several | - | GDFGGECI_04079 and GDFGGECI_01993 and GDFGGECI_03262 and GDFGGECI_01994 and GDFGGECI_01992 and GDFGGECI_03499 and GDFGGECI_03261 | -
Phosphatidylethanolamine transport via ABC system (n-C14:1, periplasm) | ATP(4-) [cytosol] + water [cytosol] + Phosphatidylethanolamine (ditetradec-7-enoyl, n-C14:1) [cytosol] → ADP(3-) [cytosol] + hydron [cytosol] + Phosphatidylethanolamine (ditetradec-7-enoyl, n-C14:1) [periplasm] + hydrogenphosphate [cytosol] | several | - | GDFGGECI_04350 | -
Phosphatidylethanolamine transport via ABC system (n-C16:1, periplasm) | ATP(4-) [cytosol] + water [cytosol] + Phosphatidylethanolamine (dihexadec-9enoyl, n-C16:1) [cytosol] → ADP(3-) [cytosol] + hydron [cytosol] + Phosphatidylethanolamine (dihexadec-9enoyl, n-C16:1) [periplasm] + hydrogenphosphate [cytosol] | several | - | GDFGGECI_04350 | -
Phosphatidylglycerol transport via ABC system (n-C14:0, periplasm) | ATP(4-) [cytosol] + water [cytosol] + Phosphatidylglycerol (ditetradecanoyl, n-C14:0) [cytosol] → ADP(3-) [cytosol] + hydron [cytosol] + Phosphatidylglycerol (ditetradecanoyl, n-C14:0) [periplasm] + hydrogenphosphate [cytosol] | several | - | GDFGGECI_04350 | -
Phosphatidylglycerol transport via ABC system (n-C14:1, periplasm) | ATP(4-) [cytosol] + water [cytosol] + Phosphatidylglycerol (ditetradec-7-enoyl, n-C14:1) [cytosol] → ADP(3-) [cytosol] + hydron [cytosol] + Phosphatidylglycerol (ditetradec-7-enoyl, n-C14:1) [periplasm] + hydrogenphosphate [cytosol] | several | - | GDFGGECI_04350 | -
Phosphatidylglycerol transport via ABC system (n-C18:0, periplasm) | ATP(4-) [cytosol] + water [cytosol] + Phosphatidylglycerol (dioctadecanoyl, n-C18:0) [cytosol] → ADP(3-) [cytosol] + hydron [cytosol] + Phosphatidylglycerol (dioctadecanoyl, n-C18:0) [periplasm] + hydrogenphosphate [cytosol] | several | - | GDFGGECI_04350 | -
Phosphatidylglycerol transport via ABC system (n-C18:1, periplasm) | ATP(4-) [cytosol] + water [cytosol] + Phosphatidylglycerol (dioctadec-11-enoyl, n-C18:1) [cytosol] → ADP(3-) [cytosol] + hydron [cytosol] + Phosphatidylglycerol (dioctadec-11-enoyl, n-C18:1) [periplasm] + hydrogenphosphate [cytosol] | several | - | GDFGGECI_04350 | -
Phosphatidylglycerophosphate transport via ABC system (n-C14:1, periplasm) | ATP(4-) [cytosol] + water [cytosol] + Phosphatidylglycerophosphate (ditetradec-7-enoyl, n-C14:1) [cytosol] → ADP(3-) [cytosol] + hydron [cytosol] + Phosphatidylglycerophosphate (ditetradec-7-enoyl, n-C14:1) [periplasm] + hydrogenphosphate [cytosol] | several | - | GDFGGECI_04350 | -
Phosphatidylglycerophosphate transport via ABC system (n-C16:0, periplasm) | ATP(4-) [cytosol] + water [cytosol] + Phosphatidylglycerophosphate (dihexadecanoyl, n-C16:0) [cytosol] → ADP(3-) [cytosol] + hydron [cytosol] + Phosphatidylglycerophosphate (dihexadecanoyl, n-C16:0) [periplasm] + hydrogenphosphate [cytosol] | several | - | GDFGGECI_04350 | -
Phosphatidylglycerophosphate transport via ABC system (n-C18:0, periplasm) | ATP(4-) [cytosol] + water [cytosol] + Phosphatidylglycerophosphate (dioctadecanoyl, n-C18:0) [cytosol] → ADP(3-) [cytosol] + hydron [cytosol] + Phosphatidylglycerophosphate (dioctadecanoyl, n-C18:0) [periplasm] + hydrogenphosphate [cytosol] | several | - | GDFGGECI_04350 | -
Phosphatidylglycerol transport via ABC system (n-C12:0, periplasm) | ATP(4-) [cytosol] + water [cytosol] + Phosphatidylglycerol (didodecanoyl, n-C12:0) [cytosol] → ADP(3-) [cytosol] + hydron [cytosol] + Phosphatidylglycerol (didodecanoyl, n-C12:0) [periplasm] + hydrogenphosphate [cytosol] | several | - | GDFGGECI_04350 | -
Phosphatidylethanolamine transport via ABC system (n-C14:0, periplasm) | ATP(4-) [cytosol] + water [cytosol] + Phosphatidylethanolamine (ditetradecanoyl, n-C14:0) [cytosol] → ADP(3-) [cytosol] + hydron [cytosol] + Phosphatidylethanolamine (ditetradecanoyl, n-C14:0) [periplasm] + hydrogenphosphate [cytosol] | several | - | GDFGGECI_04350 | -
2-Acyl-sn-glycero-3-phosphoethanolamine (n-C14:1) transporter via facilitated diffusion (periplasm) | 2-Acyl-sn-glycero-3-phosphoethanolamine (n-C14:1) [periplasm] → 2-Acyl-sn-glycero-3-phosphoethanolamine (n-C14:1) [cytosol] | several | - | GDFGGECI_01599 | -
2-Acyl-sn-glycero-3-phosphoethanolamine (n-C16:1) transporter via facilitated diffusion (periplasm) | 2-Acyl-sn-glycero-3-phosphoethanolamine (n-C16:1) [periplasm] → 2-Acyl-sn-glycero-3-phosphoethanolamine (n-C16:1) [cytosol] | several | - | GDFGGECI_01599 | -
2-Acyl-sn-glycero-3-phosphatidate (n-C16:1) transporter via facilitated diffusion (periplasm) | 2-hexadec-9-enoyl-sn-glycerol 3-phosphate [periplasm] → 2-hexadec-9-enoyl-sn-glycerol 3-phosphate [cytosol] | several | - | GDFGGECI_01599 | -
2-Acyl-sn-glycero-3-phosphatidate (n-C18:1) transporter via facilitated diffusion (periplasm) | 2-octadec-11-enoyl-sn-glycerol 3-phosphate [periplasm] → 2-octadec-11-enoyl-sn-glycerol 3-phosphate [cytosol] | several | - | GDFGGECI_01599 | -
2-Acyl-sn-glycero-3-phosphoglycerol (n-C12:0) transporter via facilitated diffusion (periplasm) | 2-Acyl-sn-glycero-3-phosphoglycerol (n-C12:0) [periplasm] → 2-Acyl-sn-glycero-3-phosphoglycerol (n-C12:0) [cytosol] | several | - | GDFGGECI_01599 | -
Phosphatidate transport via ABC system (n-C14:1, periplasm) | ATP(4-) [cytosol] + water [cytosol] + 1,2-ditetradec-7-enoyl-sn-glycerol 3-phosphate [cytosol] → ADP(3-) [cytosol] + hydron [cytosol] + 1,2-ditetradec-7-enoyl-sn-glycerol 3-phosphate [periplasm] + hydrogenphosphate [cytosol] | several | - | GDFGGECI_04350 | -
Phosphatidate transport via ABC system (n-C16:1, periplasm) | ATP(4-) [cytosol] + water [cytosol] + 1,2-dihexadec-9-enoyl-sn-glycerol 3-phosphate [cytosol] → ADP(3-) [cytosol] + hydron [cytosol] + 1,2-dihexadec-9-enoyl-sn-glycerol 3-phosphate [periplasm] + hydrogenphosphate [cytosol] | several | - | GDFGGECI_04350 | -
Phosphatidate transport via ABC system (n-C18:0, periplasm) | ATP(4-) [cytosol] + water [cytosol] + 1,2-dioctadecanoyl-sn-glycerol 3-phosphate [cytosol] → ADP(3-) [cytosol] + hydron [cytosol] + 1,2-dioctadecanoyl-sn-glycerol 3-phosphate [periplasm] + hydrogenphosphate [cytosol] | several | - | GDFGGECI_04350 | -
Phosphatidylethanolamine transport via ABC system (n-C12:0, periplasm) | ATP(4-) [cytosol] + water [cytosol] + Phosphatidylethanolamine (didodecanoyl, n-C12:0) [cytosol] → ADP(3-) [cytosol] + hydron [cytosol] + Phosphatidylethanolamine (didodecanoyl, n-C12:0) [periplasm] + hydrogenphosphate [cytosol] | several | - | GDFGGECI_04350 | -
DsbA protein reoxidation reaction (aerobic) | Periplasmic protein disulfide isomerase I (reduced) [periplasm] + ubiquinone-8 [cytosol] → Periplasmic protein disulfide isomerase I (oxidized) [periplasm] + ubiquinol-8 [cytosol] | several | - | GDFGGECI_04632 and GDFGGECI_02750 | -
Thiol:disulfide reductase (DsbC) | Protein disulfide isomerase II (oxidized) [periplasm] + Fused thiol:disulfide interchange protein (reduced) [cytosol] → Protein disulfide isomerase II (reduced) [periplasm] + Fused thiol:disulfide interchange protein (oxidized) [cytosol] | several | - | GDFGGECI_01639 and GDFGGECI_03135 | -
2-Acyl-sn-glycero-3-phosphoethanolamine (n-C18:1) transporter via facilitated diffusion (periplasm) | 2-Acyl-sn-glycero-3-phosphoethanolamine (n-C18:1) [periplasm] → 2-Acyl-sn-glycero-3-phosphoethanolamine (n-C18:1) [cytosol] | several | - | GDFGGECI_01599 | -
2-Acyl-sn-glycero-3-phosphatidate (n-C14:0) transporter via facilitated diffusion (periplasm) | 2-tetradecanoyl-sn-glycerol 3-phosphate [periplasm] → 2-tetradecanoyl-sn-glycerol 3-phosphate [cytosol] | several | - | GDFGGECI_01599 | -
2-Acyl-sn-glycero-3-phosphatidate (n-C16:0) transporter via facilitated diffusion (periplasm) | 2-hexadecanoyl-sn-glycerol 3-phosphate [periplasm] → 2-hexadecanoyl-sn-glycerol 3-phosphate [cytosol] | several | - | GDFGGECI_01599 | -
2-Acyl-sn-glycero-3-phosphatidate (n-C18:0) transporter via facilitated diffusion (periplasm) | 2-octadecanoyl-sn-glycerol 3-phosphate [periplasm] → 2-octadecanoyl-sn-glycerol 3-phosphate [cytosol] | several | - | GDFGGECI_01599 | -
2-Acyl-sn-glycero-3-phosphatidate (n-C14:1) transporter via facilitated diffusion (periplasm) | 2-tetradec-7-enoyl-sn-glycerol 3-phosphate [periplasm] → 2-tetradec-7-enoyl-sn-glycerol 3-phosphate [cytosol] | several | - | GDFGGECI_01599 | -
Phosphatidylethanolamine transport via ABC system (n-C18:1, periplasm) | ATP(4-) [cytosol] + water [cytosol] + Phosphatidylethanolamine (dioctadec-11-enoyl, n-C18:1) [cytosol] → ADP(3-) [cytosol] + hydron [cytosol] + Phosphatidylethanolamine (dioctadec-11-enoyl, n-C18:1) [periplasm] + hydrogenphosphate [cytosol] | several | - | GDFGGECI_04350 | -
Thiol:disulfide reductase (DsbG) | Fused thiol:disulfide interchange protein (reduced) [cytosol] + Periplasmic disulfide isomerase/thiol-disulphide oxidase (oxidized) [periplasm] → Fused thiol:disulfide interchange protein (oxidized) [cytosol] + Periplasmic disulfide isomerase/thiol-disulphide oxidase (reduced) [periplasm] | several | - | GDFGGECI_04044 and GDFGGECI_03135 | -
Arabinose modified core oligosaccharide lipid A transport via ABC system (periplasm to extracellular) | 4-Amino-4-deoxy-L-arabinose modified core oligosaccharide lipid A [periplasm] + ATP(4-) [cytosol] + water [cytosol] → 4-Amino-4-deoxy-L-arabinose modified core oligosaccharide lipid A [extracellular space] + ADP(3-) [cytosol] + hydron [cytosol] + hydrogenphosphate [cytosol] | several | - | GDFGGECI_03262 and GDFGGECI_03261 and GDFGGECI_01992 and GDFGGECI_01994 and GDFGGECI_01993 and GDFGGECI_03499 and GDFGGECI_04079 | -
Enterobacterial common antigen (x4) core oligosaccharide lipid A transport via ABC system (periplasm to extracellular) | ATP(4-) [cytosol] + (enterobacterial common antigen)x4 core oligosaccharide lipid A [periplasm] + water [cytosol] → ADP(3-) [cytosol] + (enterobacterial common antigen)x4 core oligosaccharide lipid A [extracellular space] + hydron [cytosol] + hydrogenphosphate [cytosol] | several | - | GDFGGECI_03262 and GDFGGECI_03261 and GDFGGECI_01992 and GDFGGECI_01994 and GDFGGECI_01993 and GDFGGECI_03499 and GDFGGECI_04079 | -
Core oligosaccharide lipid A diphosphate transport via ABC system (periplasm to extracellular) | ATP(4-) [cytosol] + Core oligosaccharide lipid A diphosphate [periplasm] + water [cytosol] → ADP(3-) [cytosol] + Core oligosaccharide lipid A diphosphate [extracellular space] + hydron [cytosol] + hydrogenphosphate [cytosol] | several | - | GDFGGECI_03262 and GDFGGECI_03261 and GDFGGECI_01992 and GDFGGECI_01994 and GDFGGECI_01993 and GDFGGECI_03499 and GDFGGECI_04079 | -
23dhbsz3 Fe III transport via ABC system periplasm | ATP(4-) [cytosol] + 2-3-dihydroxybenzoylserine trimer-Fe-III [periplasm] + water [cytosol] → ADP(3-) [cytosol] + 2-3-dihydroxybenzoylserine trimer-Fe-III [cytosol] + hydron [cytosol] + hydrogenphosphate [cytosol] | several | - | GDFGGECI_04027 and GDFGGECI_04028 and GDFGGECI_04029 and GDFGGECI_04031 | -
FAD transporter, periplasm | Flavin adenine dinucleotide oxidized [cytosol] → Flavin adenine dinucleotide oxidized [periplasm] | several | - | GDFGGECI_00758 | -
Transport of poly-?-1,6-N-acetyl-D-glucosamine (poly-?-1,6-N-acetyl-D-glucosamine synthase) | Poly-?-1,6-N-acetyl-D-glucosamine [cytosol] → Poly-?-1,6-N-acetyl-D-glucosamine [periplasm] | several | - | GDFGGECI_04441 and GDFGGECI_04442 | -
FAD transport, outer membrane | Flavin adenine dinucleotide oxidized [periplasm] ⇌ Flavin adenine dinucleotide oxidized [extracellular space] | several | - | GDFGGECI_03740 or GDFGGECI_01015 or GDFGGECI_00114 or GDFGGECI_04365 | -
1-O-methyl-Beta-D-glucuronate via diffusion (extracellular) | 1-O-methyl-Beta-D-glucuronate [extracellular space] ⇌ 1-O-methyl-Beta-D-glucuronate [periplasm] | several | - | GDFGGECI_00114 or GDFGGECI_03740 or GDFGGECI_01015 or GDFGGECI_04365 | -
FMN transporter, periplasm | FMN [cytosol] → FMN [periplasm] | several | - | GDFGGECI_00758 | -
FMN transport, outer membrane | FMN [periplasm] ⇌ FMN [extracellular space] | several | - | GDFGGECI_04365 or GDFGGECI_03740 or GDFGGECI_01015 or GDFGGECI_00114 | -
manganese transport in via permease (no H+) | manganese(2+) [cytosol] → manganese(2+) [periplasm] | several | - | GDFGGECI_00470 | -
O16 antigen (x4) core oligosaccharide lipid A transport via ABC system (periplasm to extracellular) | ATP(4-) [cytosol] + water [cytosol] + (O16 antigen)x4 core oligosaccharide lipid A [periplasm] → ADP(3-) [cytosol] + hydron [cytosol] + (O16 antigen)x4 core oligosaccharide lipid A [extracellular space] + hydrogenphosphate [cytosol] | several | - | GDFGGECI_03262 and GDFGGECI_03261 and GDFGGECI_01992 and GDFGGECI_01994 and GDFGGECI_01993 and GDFGGECI_03499 and GDFGGECI_04079 | -
Phosphoethanolamine lipid A transport via ABC system (periplasm to extracellular) | ATP(4-) [cytosol] + Phosphoethanolamine KDO(2)-lipid (A) [periplasm] + water [cytosol] → ADP(3-) [cytosol] + Phosphoethanolamine KDO(2)-lipid (A) [extracellular space] + hydron [cytosol] + hydrogenphosphate [cytosol] | several | - | GDFGGECI_03262 and GDFGGECI_03261 and GDFGGECI_01992 and GDFGGECI_01994 and GDFGGECI_01993 and GDFGGECI_03499 and GDFGGECI_04079 | -
O16 antigen (flippase, cytoplasm to periplasm) | O16 antigen undecaprenyl diphosphate [cytosol] → O16 antigen undecaprenyl diphosphate [periplasm] | several | - | GAP | -
Phosphoethanolamine lipid IVa transport via vector periplasm to extracellular | 1' Phosphoethanolamin lipidIVa [periplasm] → Periplasmic lipid A binding protein [periplasm] + 1' Phosphoethanolamin lipidIVa [extracellular space] | several | - | GDFGGECI_00126 | -